# Teichoic acid biosynthesis - Mycobacterium sp. VKM Ac-1817D
KEGG pathway myv00552
Organism: Mycobacterium sp. VKM Ac-1817D (Prokaryotes > Bacteria > Actinomycetota > Mycobacterium)
Derived from the reference map by orthology, which does not show that the pathway is active here.
Class: Metabolism > Glycan biosynthesis and metabolism

Teichoic acids (TAs) are a class of cell surface glycopolymers found in the cell wall of Gram-positive bacteria. They are anionic polymers consisting of glycerol phosphate (GroP) or ribitol phosphate (RboP) repeat units linked by phosphodiester bonds. There are two types of teichoic acids: wall teichoic acid (WTA), which is attached to peptidoglycan by a disaccharide linkage unit, and lipoteichoic acid (LTA), which is attached to the plasma membrane by the Glc-DAG anchor. The repat units of both WTA and LTA may further be modified by glycosyl residues and/or D-alanine esters, generating structural variations.

Reactions:
- di-trans,poly-cis-Undecaprenyl diphosphate => di-trans,poly-cis-Undecaprenyl phosphate. di-trans,poly-cis-Undecaprenyl diphosphate + H2O <=> di-trans,poly-cis-Undecaprenyl phosphate + Orthophosphate (R05627, EC 3.6.1.27). Catalysed by undecaprenyl-diphosphatase: G155_17875.
- UDP-N-acetyl-D-glucosamine + di-trans,poly-cis-Undecaprenyl phosphate => N-Acetyl-alpha-D-glucosaminyl-diphospho-ditrans,octacis-undecaprenol. UDP-N-acetyl-D-glucosamine + di-trans,poly-cis-Undecaprenyl phosphate <=> N-Acetyl-alpha-D-glucosaminyl-diphospho-ditrans,octacis-undecaprenol + UMP (R12859, EC 2.7.8.33). Catalysed by UDP-GlcNAc:undecaprenyl-phosphate/decaprenyl-phosphate GlcNAc-1-phosphate transferase: G155_21330.
